One subsystem of Saccharomyces cerevisiae-M-839.6428285154482 (SandraCastilloPriego/CarveFungi), a genome-scale metabolic model of Saccharomyces cerevisiae: 7 reactions and 6 genes.
The model file names no subsystems; reactions are grouped by the subsystem or pathway that their identifiers have in BiGG, VMH, KEGG or MetaCyc, so a group may be only a fragment of its pathway.

1. (2R,3S)-3-isopropylmalate:NAD+ oxidoreductase (1.1.1.85)
   3-carboxy-2-hydroxy-4-methylpentanoate + NAD(1-) => 3-carboxy-4-methyl-2-oxopentanoate + H+ + NADH(2-)  (cytosol)
   Genes: NP_009911.2
   KEGG R04426

2. pyruvate:2-oxobutanoate acetaldehydetransferase (decarboxylating) (2.2.1.6)
   2-oxobutanoate + H+ + pyruvate => (S)-2-acetyl-2-hydroxybutanoate + CO2  (mitochondrion)
   Genes: NP_013826.1
   KEGG R08648

3. acetyl-CoA:3-methyl-2-oxobutanoate C-acetyltransferase (thioester-hydrolysing. carboxymethyl-forming);3-Carboxy-3-hydroxy-4-methylpentanoate 3-methyl-2-oxobutanoate-lyase (CoA-acetylating) (2.3.3.13)
   3-methyl-2-oxobutanoate + acetyl-CoA(4-) + H2O => 3-carboxy-3-hydroxy-4-methylpentanoate + coenzyme A(4-)  (cytosol)
   Genes: NP_014295.1
   KEGG R01213

4. 2-Isopropylmalate hydro-lyase (4.2.1.33)
   3-carboxy-3-hydroxy-4-methylpentanoate <=> 2-isopropylmaleate(2-) + H2O + H+  (cytosol)
   Genes: NP_011506.1
   KEGG R03968

5. (R)-2.3-Dihydroxy-3-methylbutanoate hydro-lyase (4.2.1.9)
   (R)-2,3-dihydroxy-3-methylbutanoate => 3-methyl-2-oxobutanoate + H2O  (mitochondrion)
   Genes: NP_012550.1
   KEGG R04441

6. acetyl-CoA:3-methyl-2-oxobutanoate C-acetyltransferase (thioester-hydrolysing. carboxymethyl-forming);3-Carboxy-3-hydroxy-4-methylpentanoate 3-methyl-2-oxobutanoate-lyase (CoA-acetylating) (2.3.3.13)
   3-methyl-2-oxobutanoate + acetyl-CoA(4-) + H2O => 3-Carboxy-3-hydroxy-4-methylpentanoate + coenzyme A(4-)  (mitochondrion)
   Genes: NP_014751.1
   KEGG R01213

7. (R)-2.3-Dihydroxy-3-methylpentanoate hydro-lyase (4.2.1.9)
   (2R,3R)-2,3-dihydroxy-3-methylpentanoate => (S)-3-methyl-2-oxopentanoate + H2O  (mitochondrion)
   Genes: NP_012550.1
   KEGG R05070

Genes: NP_009911.2, NP_013826.1, NP_014295.1, NP_014751.1, NP_011506.1, NP_012550.1

Subsystem: Valine, leucine and isoleucine biosynthesis